Nucleic acid degradation in an organism or community that the file does not name
Subsystem of iCHO2441 (HamedRst/GEM-engine), a genome-scale metabolic model of an organism or community that the file does not name. It holds 9 reactions and 2 genes.
The model file names no subsystems; reactions are grouped by the subsystem or pathway that their identifiers have in BiGG, VMH, KEGG or MetaCyc, so a group may be only a fragment of its pathway.

1. 3'-nucleotidase (AMP), lysosome (3NTD7l), EC 3.1.3.6
   H2O + 3'-AMP(2-) => adenosine + phosphate  (lysosome)
   Genes: 100756404 or 100757346

2. 5'-nucleotidase (UMP), lysosome (NTD2l), EC 3.1.3.5
   H2O + UMP(2-) => phosphate + Uridine  (lysosome)
   Genes: 100756404

3. 5'-nucleotidase (dCMP), lysosomal (NTD3l), EC 3.1.3.5, 3.1.3.89
   H2O + dCMP => phosphate + 2'-deoxycytidine  (lysosome)
   Genes: 100756404

4. 5'-nucleotidase (CMP), lysosome (NTD4l), EC 3.1.3.5, 3.1.3.91
   H2O + CMP => phosphate + Cytidine  (lysosome)
   Genes: 100756404

5. 5'-nucleotidase (dTMP), lysosomal (NTD5l), EC 3.1.3.35, 3.1.3.5, 3.1.3.89
   H2O + dTMP => phosphate + Thymidine  (lysosome)
   Genes: 100756404

6. 5'-nucleotidase (dAMP), lysosome (NTD6l), EC 3.1.3.5, 3.1.3.89
   H2O + dAMP(2-) => phosphate + 2-deoxyadenosine  (lysosome)
   Genes: 100756404

7. 5'-nucleotidase (AMP), lysosome (NTD7l), EC 3.1.3.5
   H2O + AMP(2-) => adenosine + phosphate  (lysosome)
   Genes: 100756404

8. 5'-nucleotidase (dGMP), lysosomal (NTD8l), EC 3.1.3.5, 3.1.3.89
   H2O + dGMP => phosphate + Deoxyguanosine  (lysosome)
   Genes: 100756404

9. 5'-nucleotidase (GMP), lysosome (NTD9l), EC 3.1.3.5
   H2O + GMP(3-) => phosphate + Guanosine  (lysosome)
   Genes: 100756404

Genes: 100756404, 100757346